D-Alanine metabolism in an organism or community that the file does not name
Subsystem of 1496.2356.PATRIC.KEGGprot.bhi (csbl/cdifficile_diet_interactions), a genome-scale metabolic model of an organism or community that the file does not name. It holds 3 reactions and 6 genes.
The model file names no subsystems; reactions are grouped by the subsystem or pathway that their identifiers have in BiGG, VMH, KEGG or MetaCyc, so a group may be only a fragment of its pathway.
Gene identifiers with a prefix, such as cth:Cthe_2697, appear to be sequence matches in KEGG and can belong to other species.

- L-Alanine ⇌ D-Alanine in the cytosol. ALAR (EC 5.1.1.1), encoded by cth:Cthe_2697 or cdf:CD630_34630.
- (Ribitol phosphate)n + ATP + D-Alanine ⇌ O-D-Alanyl-poly(ribitol phosphate) + PPi + AMP + H+ in the cytosol. D-Alanine:poly(ribitol phosphate) ligase (AMP-forming) (EC 6.1.1.13), encoded by cdc:CD196_2695 or cdc:CD196_2697.
- ATP + 2 D-Alanine → ADP + Phosphate + H+ + Ala-Ala in the cytosol. ALAALAr (EC 6.3.2.4), encoded by cdf:CD630_14080 or mmn:midi_01206.

Genes: cdc:CD196_2695, cdc:CD196_2697, cdf:CD630_14080, mmn:midi_01206, cth:Cthe_2697, cdf:CD630_34630